Glycolysis/Gluconeogenesis in Escherichia coli str. K-12 substr. MG1655
Subsystem of glcAnaerobicNH4_2 (SBRG/MetPath), a genome-scale metabolic model of Escherichia coli str. K-12 substr. MG1655. It holds 22 reactions and 33 genes.

1. Enolase (ENO), EC 4.2.1.11
   D-Glycerate 2-phosphate <=> H2O + Phosphoenolpyruvate  (cytosol)
   Genes: eno [b2779]

2. Pyruvate kinase (PYK), EC 2.7.1.40
   ADP + H+ + Phosphoenolpyruvate => ATP + Pyruvate  (cytosol)
   Genes: pykA [b1854] or pykF [b1676]

3. Pyruvate dehydrogenase (PDH), EC 1.2.1, 1.2.1.51, 1.2.4.1
   Coenzyme A + Nicotinamide adenine dinucleotide + Pyruvate => Acetyl-CoA + CO2 + Nicotinamide adenine dinucleotide - reduced  (cytosol)
   Genes: aceE [b0114] and aceF [b0115] and lpd [b0116]

4. Phosphoenolpyruvate synthase (PPS), EC 2.7.9.2
   ATP + H2O + Pyruvate => AMP + 2 H+ + Phosphoenolpyruvate + Phosphate  (cytosol)
   Genes: ppsA [b1702]

5. Glucose-1-phosphatase (G1PPpp), EC 3.1.3.10
   D-Glucose 1-phosphate + H2O => D-Glucose + Phosphate  (periplasm)
   Genes: agp [b1002]

6. Phosphoglycerate mutase (PGM), EC 5.4.2.1, 5.4.2.11, 5.4.2.12
   D-Glycerate 2-phosphate <=> 3-Phospho-D-glycerate  (cytosol)
   Genes: gpmM [b3612] or ytjC [b4395] or gpmA [b0755]

7. Phosphoglycerate kinase (PGK), EC 2.7.2.3
   3-Phospho-D-glycerate + ATP <=> 3-Phospho-D-glyceroyl phosphate + ADP  (cytosol)
   Genes: pgk [b2926]

8. Glyceraldehyde-3-phosphate dehydrogenase (GAPD), EC 1.2.1.12, 1.2.1.59
   Glyceraldehyde 3-phosphate + Nicotinamide adenine dinucleotide + Phosphate <=> 3-Phospho-D-glyceroyl phosphate + H+ + Nicotinamide adenine dinucleotide - reduced  (cytosol)
   Genes: gapA [b1779]

9. Fructose 6-phosphate aldolase (F6PA), EC 4.1.2
   D-Fructose 6-phosphate <=> Dihydroxyacetone + Glyceraldehyde 3-phosphate  (cytosol)
   Genes: fsaA [b0825] or fsaB [b3946]

10. Fructose-bisphosphate aldolase (FBA), EC 4.1.2.13
   D-Fructose 1,6-bisphosphate <=> Dihydroxyacetone phosphate + Glyceraldehyde 3-phosphate  (cytosol)
   Genes: fbaB [b2097] or ydjI [b1773] or fbaA [b2925]

11. Triose-phosphate isomerase (TPI), EC 5.3.1.1
   Dihydroxyacetone phosphate <=> Glyceraldehyde 3-phosphate  (cytosol)
   Genes: tpiA [b3919]

12. Fructose-bisphosphatase (FBP), EC 3.1.3.11
   D-Fructose 1,6-bisphosphate + H2O => D-Fructose 6-phosphate + Phosphate  (cytosol)
   Genes: glpX [b3925] or fbp [b4232] or yggF [b2930]

13. Phosphofructokinase (PFK), EC 2.7.1.11
   ATP + D-Fructose 6-phosphate => ADP + D-Fructose 1,6-bisphosphate + H+  (cytosol)
   Genes: pfkA [b3916] or pfkB [b1723]

14. Glucose-6-phosphate isomerase (PGI), EC 5.3.1.9
   D-Glucose 6-phosphate <=> D-Fructose 6-phosphate  (cytosol)
   Genes: pgi [b4025]

15. Glucose-6-phosphate phosphatase (G6PP), EC 3.1.3.58, 3.1.3.9
   D-Glucose 6-phosphate + H2O => D-Glucose + Phosphate  (cytosol)
   Genes: ybiV [b0822]

16. Hexokinase (D-glucose:ATP) (HEX1), EC 2.7.1.1, 2.7.1.2
   ATP + D-Glucose => ADP + D-Glucose 6-phosphate + H+  (cytosol)
   Genes: glk [b2388]

17. 1,4-alpha-glucan branching enzyme (glycogen -> bglycogen) (GLBRAN2), EC 2.4.1.18
   Glycogen => Branching glycogen  (cytosol)
   Genes: glgB [b3432]

18. Glycogen phosphorylase (GLCP2), EC 2.4.1.1
   Branching glycogen + Phosphate => D-Glucose 1-phosphate  (cytosol)
   Genes: malP [b3417] or glgP [b3428]

19. Glucose-1-phosphate adenylyltransferase (GLGC), EC 2.7.7.27
   ATP + D-Glucose 1-phosphate + H+ => ADPglucose + Diphosphate  (cytosol)
   Genes: glgC [b3430]

20. Glycogen synthase (ADPGlc) (GLCS1), EC 2.4.1.21
   ADPglucose => ADP + Glycogen + H+  (cytosol)
   Genes: glgA [b3429]

21. Glycogen phosphorylase (GLCP)
   Glycogen + Phosphate => D-Glucose 1-phosphate  (cytosol)
   Genes: glgP [b3428] or malP [b3417]

22. Glycogen debranching enzyme (bglycogen -> glycogen) (GLDBRAN2), EC 2.4.1.18
   Branching glycogen => Glycogen  (cytosol)
   Genes: glgX [b3431]

Genes: eno, fsaA, fsaB, fbaB, ydjI, fbaA, glpX, fbp, yggF, agp, ybiV, gapA, glgB, glgP, malP, glgA, glgX, glgC, glk, aceE, aceF, lpd, pfkA, pfkB, pgi, pgk, gpmM, ytjC, gpmA, ppsA, pykA, pykF, tpiA